# Biosynthesis of various siderophores - Streptomyces sp. BRB040
KEGG pathway stbr00975
Organism: Streptomyces sp. BRB040 (Prokaryotes > Bacteria > Actinomycetota > Streptomyces)
Genes are placed on KEGG's reference pathway by orthology. The organism may not use every step.
Only part of this genome's gene assignments is listed here.
Class: Metabolism > Biosynthesis of other secondary metabolites

Genes
- desA (ABDE16_23255): lysine decarboxylase [K28682; EC 4.1.1.18]
